1056_or_mb1_mdr_rdr_dp_mb2_lib_bz_fix (JorgeAEP/JorgeEspejel_MasterThesis): Nucleotide Salvage Pathway
Organism: an organism or community that the file does not name
89 reactions and 76 genes.
The model file names no subsystems; reactions are grouped by the subsystem or pathway that their identifiers have in BiGG, VMH, KEGG or MetaCyc, so a group may be only a fragment of its pathway.

1. 3'-nucleotidase (CMP) (periplasm) (3NTD4pp), EC 3.1.3.6
   3 CMP + H2O -> Cytidine + Phosphate  (periplasm)
   Genes: LGNGDG_00507

2. 3'-nucleotidase (AMP) (periplasm) (3NTD7pp), EC 3.1.3.6
   3 AMP + H2O -> Adenosine + Phosphate  (periplasm)
   Genes: LGNGDG_00507

3. Adenylate kinase (ADK1), EC 2.7.4.3
   AMP + ATP <-> 2 ADP  (cytosol)
   Genes: LGNGDG_04780

4. Adentylate kinase (GTP) (ADK3), EC 2.7.4.10, 2.7.4.4
   AMP + GTP <-> ADP + GDP  (cytosol)
   Genes: LGNGDG_04780

5. Adenylate cyclase (ADNCYC), EC 4.6.1.1
   ATP -> CAMP + Diphosphate  (cytosol)
   Genes: LGNGDG_01664 or LGNGDG_02043 or LGNGDG_02044 or LGNGDG_02610 or LGNGDG_03021 or LGNGDG_04055 or LGNGDG_04268

6. 3',5'-cyclic-nucleotide phosphodiesterase (PDE1), EC 3.1.4.17, 3.1.4.53
   CAMP + H2O -> AMP + H+  (cytosol)
   Genes: LGNGDG_01373 or LGNGDG_02045

7. ADPribose diphosphatase (ADPRDP), EC 3.6.1.13
   ADPribose + H2O -> AMP + 2 H+ + Alpha-D-Ribose 5-phosphate  (cytosol)
   Genes: LGNGDG_00580 or LGNGDG_00623

8. AMP nucleosidase (AMPN), EC 3.2.2.4
   AMP + H2O -> Adenine + Alpha-D-Ribose 5-phosphate  (cytosol)
   Genes: LGNGDG_01291

9. Adenine deaminase (ADD), EC 3.5.4.2
   Adenine + H2O + H+ -> Hypoxanthine + Ammonium  (cytosol)
   Genes: LGNGDG_03511

10. Hypoxanthine dehydrogenase (HXAND), EC 1.17.1.4
   H2O + Hypoxanthine + NAD+ -> H+ + NADH + Xanthine  (cytosol)
   Genes: LGNGDG_00397 or LGNGDG_00879 or LGNGDG_01591 or LGNGDG_03503 or LGNGDG_03823 or (LGNGDG_01590 and LGNGDG_01591) or (LGNGDG_03502 and LGNGDG_03503)

11. Purine-nucleoside phosphorylase (Xanthosine) (PUNP7), EC 2.4.2.-, 2.4.2.1
   Phosphate + Xanthosine <-> Alpha-D-Ribose 1-phosphate + Xanthine  (cytosol)

12. Xanthine dehydrogenase (XAND), EC 1.17.1.4
   H2O + NAD+ + Xanthine -> H+ + NADH + Urate  (cytosol)
   Genes: LGNGDG_00879 or LGNGDG_03148 or LGNGDG_03503 or LGNGDG_03823 or (LGNGDG_01590 and LGNGDG_01591) or (LGNGDG_03502 and LGNGDG_03503)

13. Xanthine phosphoribosyltransferase (XPPT), EC 2.4.2.22, 2.4.2.8
   5-Phospho-alpha-D-ribose 1-diphosphate + Xanthine -> Diphosphate + Xanthosine 5'-phosphate  (cytosol)
   Genes: LGNGDG_04016

14. 5'-nucleotidase (XMP) (NTD10), EC 3.1.3.5
   H2O + Xanthosine 5'-phosphate -> Phosphate + Xanthosine  (cytosol)
   Genes: LGNGDG_00348 or LGNGDG_00507

15. Hypoxanthine phosphoribosyltransferase (Hypoxanthine) (HXPRT), EC 2.4.2.8
   Hypoxanthine + 5-Phospho-alpha-D-ribose 1-diphosphate -> IMP + Diphosphate  (cytosol)
   Genes: LGNGDG_04016

16. 5'-nucleotidase (IMP) (NTD11), EC 3.1.3.5, 3.1.3.99
   H2O + IMP -> Inosine + Phosphate  (cytosol)
   Genes: LGNGDG_00348 or LGNGDG_00507

17. Insosine kinase (INSK), EC 2.7.1.73
   ATP + Inosine -> ADP + H+ + IMP  (cytosol)

18. Purine-nucleoside phosphorylase (Deoxyadenosine) (PUNP2), EC 2.4.2.1
   Deoxyadenosine + Phosphate <-> 2-Deoxy-D-ribose 1-phosphate + Adenine  (cytosol)

19. Thymidine phosphorylase (TMDPP), EC 2.4.2.2, 2.4.2.4
   Phosphate + Thymidine <-> 2-Deoxy-D-ribose 1-phosphate + Thymine  (cytosol)

20. Ap4A synthetase (AP4AS), EC 2.7.7
   2 ATP + H+ -> P1,P4-Bis(5'-adenosyl) tetraphosphate + Diphosphate  (cytosol)
   Genes: LGNGDG_02991 or LGNGDG_03215

21. Ap4A hydrolase (AP4AH), EC 3.6.1.41
   P1,P4-Bis(5'-adenosyl) tetraphosphate + H2O -> 2 ADP + 2 H+  (cytosol)
   Genes: LGNGDG_03523

22. ATP amine hydrolysis (spontaneous) (ATPHs), EC 3.5.4.17, 3.5.4.18
   ATP + H2O + H+ -> ITP + Ammonium  (cytosol)
   Genes: none (spontaneous)

23. Adentylate kinase (ITP) (ADK4)
   AMP + ITP <-> ADP + IDP  (cytosol)
   Genes: LGNGDG_04780

24. Nucleoside-triphosphatase (ITP) (NTP10), EC 3.6.1.5
   H2O + ITP -> H+ + IDP + Phosphate  (cytosol)
   Genes: LGNGDG_03296

25. Nucleoside triphosphate pyrophosphorylase (itp) (NTPP9), EC 3.6.1.-, 3.6.1.8, 3.6.1.9
   H2O + ITP -> H+ + IMP + Diphosphate  (cytosol)
   Genes: LGNGDG_02966

26. Cytosine deaminase (CSND), EC 3.5.4.1
   Cytosine + H2O + H+ -> Ammonium + Uracil  (cytosol)
   Genes: LGNGDG_00649 or LGNGDG_04191 or LGNGDG_04265

27. Uracil phosphoribosyltransferase (UPPRT), EC 2.4.2.9
   5-Phospho-alpha-D-ribose 1-diphosphate + Uracil -> Diphosphate + UMP  (cytosol)
   Genes: LGNGDG_02567 or LGNGDG_04197

28. 5'-nucleotidase (UMP) (NTD2), EC 3.1.3.5
   H2O + UMP -> Phosphate + Uridine  (cytosol)
   Genes: LGNGDG_00348 or LGNGDG_00507

29. UMP kinase (UMPK), EC 2.7.4.14, 2.7.4.22, 2.7.4.4
   ATP + UMP <-> ADP + UDP  (cytosol)
   Genes: LGNGDG_04820

30. GTP amine hydrolysis (spontaneous) (GTPHs)
   GTP + H2O + H+ -> Ammonium + XTP  (cytosol)
   Genes: none (spontaneous)

31. Nucleoside triphosphate pyrophosphorylase (xtp) (NTPP11), EC 3.6.1.-, 3.6.1.66
   H2O + XTP -> H+ + Diphosphate + Xanthosine 5'-phosphate  (cytosol)
   Genes: LGNGDG_02966

32. Guanylate cyclase (GUACYC), EC 4.6.1.1, 4.6.1.2
   GTP -> 3',5'-Cyclic GMP + Diphosphate  (cytosol)
   Genes: LGNGDG_01464 or LGNGDG_01664 or LGNGDG_02043 or LGNGDG_02044 or LGNGDG_04311

33. 3',5'-cyclic-nucleotide phosphodiesterase (PDE4), EC 3.1.4.17, 3.1.4.35
   3',5'-Cyclic GMP + H2O -> GMP + H+  (cytosol)
   Genes: LGNGDG_01373

34. Guanylate kinase (GMP:ATP) (GK1), EC 2.7.4.8
   ATP + GMP <-> ADP + GDP  (cytosol)
   Genes: LGNGDG_02961

35. 5'-nucleotidase (GMP) (NTD9), EC 3.1.3.5
   GMP + H2O -> Guanosine + Phosphate  (cytosol)
   Genes: LGNGDG_00348 or LGNGDG_00507

36. Guanine deaminase (GUAD), EC 3.5.4.3
   Guanine + H2O + H+ -> Ammonium + Xanthine  (cytosol)
   Genes: LGNGDG_00213 or LGNGDG_03518 or LGNGDG_04697

37. Guanine phosphoribosyltransferase (GUAPRT), EC 2.4.2.22, 2.4.2.7, 2.4.2.8
   Guanine + 5-Phospho-alpha-D-ribose 1-diphosphate -> GMP + Diphosphate  (cytosol)
   Genes: LGNGDG_04016

38. Nucleoside diphosphatase  GDP (NDP3), EC 3.6.1.42, 3.6.1.5, 3.6.1.6
   GDP + H2O -> GMP + H+ + Phosphate  (cytosol)
   Genes: LGNGDG_02206

39. Nucleoside-diphosphate kinase (ATP:GDP) (NDPK1), EC 2.7.4.6
   ATP + GDP <-> ADP + GTP  (cytosol)
   Genes: LGNGDG_04000 or LGNGDG_04780

40. Nucleoside-diphosphate kinase (ATP:UDP) (NDPK2), EC 2.7.4.6
   ATP + UDP <-> ADP + UTP  (cytosol)
   Genes: LGNGDG_04000 or LGNGDG_04780

41. Nucleoside triphosphate pyrophosphorylase (utp) (NTPP8), EC 3.6.1.8, 3.6.1.9
   H2O + UTP -> H+ + Diphosphate + UMP  (cytosol)
   Genes: LGNGDG_04719

42. Nicotinate-nucleotide adenylyltransferase (NNATr), EC 2.7.7.1, 2.7.7.18
   ATP + H+ + Nicotinate D-ribonucleotide <-> Deamino-NAD+ + Diphosphate  (cytosol)
   Genes: LGNGDG_04722

43. 5'-nucleotidase (CMP) (NTD4), EC 3.1.3.5, 3.1.3.91
   CMP + H2O -> Cytidine + Phosphate  (cytosol)
   Genes: LGNGDG_00348 or LGNGDG_00507 or LGNGDG_00671

44. 5'-nucleotidase (AMP) (NTD7), EC 3.1.3.5
   AMP + H2O -> Adenosine + Phosphate  (cytosol)
   Genes: LGNGDG_00348 or LGNGDG_00507 or LGNGDG_00671 or LGNGDG_01064

45. Adenosine deaminase (ADA), EC 3.5.4.4
   Adenosine + H2O + H+ -> Inosine + Ammonium  (cytosol)
   Genes: LGNGDG_03511 or LGNGDG_03788 or LGNGDG_03799

46. Adenosine kinase (ADNK1), EC 2.7.1.20, 2.7.1.74
   Adenosine + ATP -> ADP + AMP + H+  (cytosol)
   Genes: LGNGDG_01126 or LGNGDG_04780

47. Nucleoside-triphosphatase (GTP) (NTP3), EC 3.6.1.15, 3.6.1.5, 3.6.5.1, 3.6.5.2, 3.6.5.3, 3.6.5.4, 3.6.5.5, 3.6.5.6
   GTP + H2O -> GDP + H+ + Phosphate  (cytosol)
   Genes: LGNGDG_01172 or LGNGDG_01692 or LGNGDG_03296 or LGNGDG_03945 or LGNGDG_04010 or LGNGDG_04539 or (LGNGDG_01509 and LGNGDG_01691 and LGNGDG_01692)

48. Nucleoside triphosphate pyrophosphorylase (gtp) (NTPP2), EC 3.6.1.-, 3.6.1.8, 3.6.1.9
   GTP + H2O -> GMP + H+ + Diphosphate  (cytosol)
   Genes: LGNGDG_00930

49. Pyruvate kinase(2) (PYK2), EC 2.7.1.40
   H+ + Phosphoenolpyruvate + UDP -> Pyruvate + UTP  (cytosol)
   Genes: LGNGDG_02134

50. Pyruvate kinase(3) (PYK3), EC 2.7.1.40
   GDP + H+ + Phosphoenolpyruvate -> GTP + Pyruvate  (cytosol)
   Genes: LGNGDG_02134

51. Ribonucleoside-diphosphate reductase (ADP) (RNDR1), EC 1.17.4.1
   ADP + Reduced thioredoxin -> DADP + H2O + Oxidized thioredoxin  (cytosol)
   Genes: LGNGDG_00788 or LGNGDG_04316 or (LGNGDG_01123 and LGNGDG_01124) or (LGNGDG_00391 and LGNGDG_01123 and LGNGDG_01124) or (LGNGDG_01123 and LGNGDG_01124 and LGNGDG_02145) or (LGNGDG_01123 and LGNGDG_01124 and LGNGDG_04091)

52. Deoxyadenylate kinase (DADK), EC 2.7.4.11, 2.7.4.13, 2.7.4.3
   ATP + DAMP <-> ADP + DADP  (cytosol)
   Genes: LGNGDG_04780

53. Nucleoside-diphosphate kinase (ATP:dADP) (NDPK8), EC 2.7.4.6
   ATP + DADP <-> ADP + DATP  (cytosol)
   Genes: LGNGDG_04000 or LGNGDG_04780

54. DATP amine hydrolysis (spontaneous) (DATPHs)
   DATP + H2O + H+ -> DITP(4-) + Ammonium  (cytosol)
   Genes: none (spontaneous)

55. Nucleoside triphosphate pyrophosphorylase (ditp) (NTPP10), EC 3.6.1.-, 3.6.1.66
   DITP(4-) + H2O -> DIMP C10H12N4O7P + H+ + Diphosphate  (cytosol)
   Genes: LGNGDG_02966

56. 5'-nucleotidase (dIMP) (NTD12)
   DIMP C10H12N4O7P + H2O -> Deoxyinosine + Phosphate  (cytosol)
   Genes: LGNGDG_00507

57. Nucleoside triphosphate pyrophosphorylase (datp) (NTPP5), EC 3.6.1.19, 3.6.1.9
   DATP + H2O -> DAMP + H+ + Diphosphate  (cytosol)
   Genes: LGNGDG_03337

58. 5'-nucleotidase (dAMP) (NTD6), EC 3.1.3.5, 3.1.3.89
   DAMP + H2O -> Deoxyadenosine + Phosphate  (cytosol)
   Genes: LGNGDG_00348 or LGNGDG_00507

59. Deoxyadenosine deaminase (DADA), EC 3.5.4.4
   Deoxyadenosine + H2O + H+ -> Deoxyinosine + Ammonium  (cytosol)
   Genes: LGNGDG_03511 or LGNGDG_03788

60. Ribonucleoside-diphosphate reductase (ADP) (glutaredoxin) (RNDR1b)
   ADP + Glutaredoxin (reduced) -> DADP + Glutaredoxin (oxidized) + H2O  (cytosol)
   Genes: LGNGDG_03314 or LGNGDG_03353

61. Ribonucleoside-diphosphate reductase (GDP) (RNDR2), EC 1.17.4.1
   GDP + Reduced thioredoxin -> DGDP + H2O + Oxidized thioredoxin  (cytosol)
   Genes: LGNGDG_00788 or LGNGDG_04316 or (LGNGDG_01123 and LGNGDG_01124) or (LGNGDG_00391 and LGNGDG_01123 and LGNGDG_01124) or (LGNGDG_01123 and LGNGDG_01124 and LGNGDG_02145) or (LGNGDG_01123 and LGNGDG_01124 and LGNGDG_04091)

62. Deoxyguanylate kinase (dGMP:ATP) (DGK1), EC 2.7.4.12, 2.7.4.13, 2.7.4.8
   ATP + DGMP <-> ADP + DGDP  (cytosol)
   Genes: LGNGDG_02961

63. Nucleoside-diphosphate kinase (ATP:dGDP) (NDPK5), EC 2.7.4.6
   ATP + DGDP <-> ADP + DGTP  (cytosol)
   Genes: LGNGDG_04000 or LGNGDG_04780

64. Nucleoside triphosphate pyrophosphorylase (dgtp) (NTPP1), EC 3.6.1.-, 3.6.1.19, 3.6.1.9
   DGTP + H2O -> DGMP + H+ + Diphosphate  (cytosol)
   Genes: LGNGDG_00930

65. 5'-nucleotidase (dGMP) (NTD8), EC 3.1.3.5, 3.1.3.89
   DGMP + H2O -> Deoxyguanosine + Phosphate  (cytosol)
   Genes: LGNGDG_00348 or LGNGDG_00507

66. Nucleoside triphosphate tripolyhydrolase (NTPTP1), EC 3.1.5.1
   DGTP + H2O -> Deoxyguanosine + Inorganic triphosphate  (cytosol)
   Genes: LGNGDG_00980

67. Ribonucleoside-diphosphate reductase (GDP) (glutaredoxin) (RNDR2b)
   GDP + Glutaredoxin (reduced) -> DGDP + Glutaredoxin (oxidized) + H2O  (cytosol)
   Genes: LGNGDG_03314 or LGNGDG_03353

68. Ribonucleoside-diphosphate reductase (UDP) (RNDR4), EC 1.17.4.1
   Reduced thioredoxin + UDP -> DUDP + H2O + Oxidized thioredoxin  (cytosol)
   Genes: LGNGDG_00788 or LGNGDG_04316 or (LGNGDG_01123 and LGNGDG_01124) or (LGNGDG_00391 and LGNGDG_01123 and LGNGDG_01124) or (LGNGDG_01123 and LGNGDG_01124 and LGNGDG_02145) or (LGNGDG_01123 and LGNGDG_01124 and LGNGDG_04091)

69. Nucleoside-diphosphate kinase (ATP:dUDP) (NDPK6), EC 2.7.4.6
   ATP + DUDP <-> ADP + DUTP  (cytosol)
   Genes: LGNGDG_04000 or LGNGDG_04780

70. DUTP diphosphatase (DUTPDP), EC 3.6.1.-, 3.6.1.23, 3.6.1.9
   DUTP + H2O -> DUMP + H+ + Diphosphate  (cytosol)
   Genes: LGNGDG_00712

71. 5'-nucleotidase (dUMP) (NTD1), EC 3.1.3.5, 3.1.3.89
   DUMP + H2O -> Deoxyuridine + Phosphate  (cytosol)
   Genes: LGNGDG_00507

72. Thymidylate synthase (TMDS), EC 2.1.1.45
   DUMP + 5,10-Methylenetetrahydrofolate -> 7,8-Dihydrofolate + DTMP  (cytosol)
   Genes: LGNGDG_00793

73. DTMP kinase (DTMPK), EC 2.7.4.12, 2.7.4.13, 2.7.4.9
   ATP + DTMP <-> ADP + DTDP  (cytosol)
   Genes: LGNGDG_04514

74. Nucleoside-diphosphate kinase (ATP:dTDP) (NDPK4), EC 2.7.4.6
   ATP + DTDP <-> ADP + DTTP  (cytosol)
   Genes: LGNGDG_04000 or LGNGDG_04780

75. Nucleoside triphosphate pyrophosphorylase (dttp) (NTPP7), EC 3.6.1.19, 3.6.1.9
   DTTP + H2O -> DTMP + H+ + Diphosphate  (cytosol)
   Genes: LGNGDG_04719

76. 5'-nucleotidase (dTMP) (NTD5), EC 3.1.3.35, 3.1.3.5, 3.1.3.89
   DTMP + H2O -> Phosphate + Thymidine  (cytosol)
   Genes: LGNGDG_00348 or LGNGDG_00507

77. RE2954 (PYK6)
   DTDP + H+ + Phosphoenolpyruvate -> DTTP + Pyruvate  (cytosol)
   Genes: LGNGDG_02134

78. Uridylate kinase (dUMP) (URIDK2r), EC 2.7.4.13, 2.7.4.4, 2.7.4.9
   ATP + DUMP <-> ADP + DUDP  (cytosol)
   Genes: LGNGDG_04514 or LGNGDG_04820

79. Ribonucleoside-diphosphate reductase (UDP) (glutaredoxin) (RNDR4b)
   Glutaredoxin (reduced) + UDP -> DUDP + Glutaredoxin (oxidized) + H2O  (cytosol)
   Genes: LGNGDG_03314 or LGNGDG_03353

80. DCTP deaminase (DCTPD), EC 3.5.4.13
   DCTP + H2O + H+ -> DUTP + Ammonium  (cytosol)
   Genes: LGNGDG_03519

81. Nucleoside-diphosphate kinase (ATP:CDP) (NDPK3), EC 2.7.4.6
   ATP + CDP <-> ADP + CTP  (cytosol)
   Genes: LGNGDG_04000 or LGNGDG_04780

82. Nucleoside-triphosphatase (CTP) (NTP5), EC 3.6.1.15, 3.6.1.5
   CTP + H2O -> CDP + H+ + Phosphate  (cytosol)
   Genes: LGNGDG_02965 or LGNGDG_03296

83. Pyruvate kinase(4) (PYK4), EC 2.7.1.40
   CDP + H+ + Phosphoenolpyruvate -> CTP + Pyruvate  (cytosol)
   Genes: LGNGDG_02134

84. Nucleoside triphosphate pyrophosphorylase (ctp) (NTPP4), EC 3.6.1.65, 3.6.1.8, 3.6.1.9
   CTP + H2O -> CMP + H+ + Diphosphate  (cytosol)
   Genes: LGNGDG_00623

85. Ribonucleoside-diphosphate reductase (CDP) (RNDR3), EC 1.17.4.1
   CDP + Reduced thioredoxin -> DCDP + H2O + Oxidized thioredoxin  (cytosol)
   Genes: LGNGDG_00788 or LGNGDG_04316 or (LGNGDG_01123 and LGNGDG_01124) or (LGNGDG_00391 and LGNGDG_01123 and LGNGDG_01124) or (LGNGDG_01123 and LGNGDG_01124 and LGNGDG_02145) or (LGNGDG_01123 and LGNGDG_01124 and LGNGDG_04091)

86. Nucleoside-diphosphate kinase (ATP:dCDP) (NDPK7), EC 2.7.4.6
   ATP + DCDP <-> ADP + DCTP  (cytosol)
   Genes: LGNGDG_04000 or LGNGDG_04780

87. Nucleoside triphosphate pyrophosphorylase (dctp) (NTPP3), EC 3.6.1.12, 3.6.1.65, 3.6.1.9
   DCTP + H2O -> DCMP + H+ + Diphosphate  (cytosol)
   Genes: LGNGDG_00623

88. 5'-nucleotidase (dCMP) (NTD3), EC 3.1.3.5, 3.1.3.89
   DCMP + H2O -> Deoxycytidine + Phosphate  (cytosol)
   Genes: LGNGDG_00348 or LGNGDG_00507

89. Ribonucleoside-diphosphate reductase (CDP) (glutaredoxin) (RNDR3b)
   CDP + Glutaredoxin (reduced) -> DCDP + Glutaredoxin (oxidized) + H2O  (cytosol)
   Genes: LGNGDG_03314 or LGNGDG_03353

Genes: LGNGDG_00507, LGNGDG_03511, LGNGDG_03788, LGNGDG_03799, LGNGDG_04780, LGNGDG_01664, LGNGDG_02043, LGNGDG_02044, LGNGDG_02610, LGNGDG_03021, LGNGDG_04055, LGNGDG_04268, LGNGDG_01126, LGNGDG_00580, LGNGDG_00623, LGNGDG_01291, LGNGDG_03523, LGNGDG_02991, LGNGDG_03215, LGNGDG_00649, LGNGDG_04191, LGNGDG_04265, LGNGDG_03519, LGNGDG_02961, LGNGDG_04514, LGNGDG_00712, LGNGDG_01464, LGNGDG_04311, LGNGDG_00213, LGNGDG_03518, LGNGDG_04697, LGNGDG_04016, LGNGDG_00397, LGNGDG_00879, LGNGDG_01591, LGNGDG_03503, LGNGDG_03823, LGNGDG_01590, LGNGDG_03502, LGNGDG_02206, LGNGDG_04000, LGNGDG_04722, LGNGDG_00348, LGNGDG_00671, LGNGDG_01064, LGNGDG_03296, LGNGDG_01172, LGNGDG_01692, LGNGDG_03945, LGNGDG_04010, LGNGDG_04539, LGNGDG_01509, LGNGDG_01691, LGNGDG_02965, LGNGDG_00930, LGNGDG_02966, LGNGDG_03337, LGNGDG_04719, LGNGDG_00980, LGNGDG_01373, LGNGDG_02045, LGNGDG_02134, LGNGDG_00788, LGNGDG_04316, LGNGDG_01123, LGNGDG_01124, LGNGDG_00391, LGNGDG_02145, LGNGDG_04091, LGNGDG_03314, LGNGDG_03353, LGNGDG_00793, LGNGDG_04820, LGNGDG_02567, LGNGDG_04197, LGNGDG_03148